A KEGG organism pathway
Organism: Corynebacterium sp. ATCC 6931 (Prokaryotes > Bacteria > Actinomycetota > Corynebacterium)
Derived from the reference map by orthology, which does not show that the pathway is active here.

[Reaction sequence 1]
1. Acetyl-CoA <=> Acetyl phosphate. Acetyl-CoA + Orthophosphate <=> CoA + Acetyl phosphate (R00230, EC 2.3.1.8). Catalysed by phosphate acetyltransferase: pta (DR71_845).
2. Acetyl phosphate <=> Acetate. ATP + Acetate <=> ADP + Acetyl phosphate (R00315, EC 2.7.2.1). Catalysed by acetate kinase: ackA (DR71_844).

Name of this pathway: Taurine and hypotaurine metabolism - Corynebacterium sp. ATCC 6931
KEGG pathway coa00430
Class: Metabolism > Metabolism of other amino acids

[Modules complete in this genome]
  Phosphate acetyltransferase-acetate kinase pathway, acetyl-CoA => acetate (M00579)
